Lysine biosynthesis - Enterobacter sp. SGAir0187
KEGG pathway lni00300
Organism: Enterobacter sp. SGAir0187 (Prokaryotes > Bacteria > Enterobacteria > Enterobacter)
Genes are placed on KEGG's reference pathway by orthology. The organism may not use every step.
Class: Metabolism > Amino acid metabolism

Lysine biosynthesis, succinyl-DAP pathway, aspartate => lysine (module M00016, complete in this genome):
Step 1: L-Aspartate => 4-Phospho-L-aspartate. ATP + L-Aspartate <=> ADP + 4-Phospho-L-aspartate (R00480, EC 2.7.2.4). Catalysed by aspartate kinase: lysC (CWR52_11290); bifunctional aspartokinase / homoserine dehydrogenase 1: CWR52_08915; bifunctional aspartokinase / homoserine dehydrogenase 2: CWR52_13155.
Step 2: 4-Phospho-L-aspartate => L-Aspartate 4-semialdehyde. L-Aspartate 4-semialdehyde + Orthophosphate + NADP+ <=> 4-Phospho-L-aspartate + NADPH + H+ (R02291, EC 1.2.1.11). Catalysed by aspartate-semialdehyde dehydrogenase: asd (CWR52_14040).
Step 3: L-Aspartate 4-semialdehyde => (2S,4S)-4-Hydroxy-2,3,4,5-tetrahydrodipicolinate. L-Aspartate 4-semialdehyde + Pyruvate <=> (2S,4S)-4-Hydroxy-2,3,4,5-tetrahydrodipicolinate + H2O (R10147, EC 4.3.3.7). Catalysed by 4-hydroxy-tetrahydrodipicolinate synthase: CWR52_01135, CWR52_01755, CWR52_18775.
Step 4: (2S,4S)-4-Hydroxy-2,3,4,5-tetrahydrodipicolinate => 2,3,4,5-Tetrahydrodipicolinate. 2,3,4,5-Tetrahydrodipicolinate + NAD+ + H2O <=> (2S,4S)-4-Hydroxy-2,3,4,5-tetrahydrodipicolinate + NADH + H+ (R04198, EC 1.17.1.8). Catalysed by 4-hydroxy-tetrahydrodipicolinate reductase: CWR52_08805. Alternatively: 2,3,4,5-Tetrahydrodipicolinate + NADP+ + H2O <=> (2S,4S)-4-Hydroxy-2,3,4,5-tetrahydrodipicolinate + NADPH + H+ (R04199, EC 1.17.1.8). Catalysed by 4-hydroxy-tetrahydrodipicolinate reductase: CWR52_08805.
Step 5: 2,3,4,5-Tetrahydrodipicolinate => N-Succinyl-2-L-amino-6-oxoheptanedioate. Succinyl-CoA + 2,3,4,5-Tetrahydrodipicolinate + H2O <=> CoA + N-Succinyl-2-L-amino-6-oxoheptanedioate (R04365, EC 2.3.1.117). Catalysed by 2,3,4,5-tetrahydropyridine-2,6-dicarboxylate N-succinyltransferase: dapD (CWR52_08140).
Step 6: N-Succinyl-2-L-amino-6-oxoheptanedioate <=> N-Succinyl-LL-2,6-diaminoheptanedioate. N-Succinyl-LL-2,6-diaminoheptanedioate + 2-Oxoglutarate <=> N-Succinyl-2-L-amino-6-oxoheptanedioate + L-Glutamate (R04475, EC 2.6.1.17). Catalysed by acetylornithine/N-succinyldiaminopimelate aminotransferase: CWR52_14310.
Step 7: N-Succinyl-LL-2,6-diaminoheptanedioate => LL-2,6-Diaminoheptanedioate. N-Succinyl-LL-2,6-diaminoheptanedioate + H2O <=> Succinate + LL-2,6-Diaminoheptanedioate (R02734, EC 3.5.1.18). Catalysed by succinyl-diaminopimelate desuccinylase: CWR52_18810.
Step 8: LL-2,6-Diaminoheptanedioate <=> meso-2,6-Diaminoheptanedioate (R02735, EC 5.1.1.7). Catalysed by diaminopimelate epimerase: CWR52_13525.
Step 9: meso-2,6-Diaminoheptanedioate => L-Lysine. meso-2,6-Diaminoheptanedioate <=> L-Lysine + CO2 (R00451, EC 4.1.1.20). Catalysed by diaminopimelate decarboxylase: CWR52_16890.

Further reactions:
* 2-Oxoadipate <=> L-2-Aminoadipate. L-2-Aminoadipate + 2-Oxoglutarate <=> 2-Oxoadipate + L-Glutamate (R01939, EC 2.6.1.39). Catalysed by 2-aminoadipate transaminase: CWR52_17795.
* meso-2,6-Diaminoheptanedioate => UDP-N-acetylmuramoyl-L-alanyl-gamma-D-glutamyl-meso-2,6-diaminopimelate. ATP + UDP-N-acetylmuramoyl-L-alanyl-D-glutamate + meso-2,6-Diaminoheptanedioate <=> ADP + Orthophosphate + UDP-N-acetylmuramoyl-L-alanyl-gamma-D-glutamyl-meso-2,6-diaminopimelate (R02788, EC 6.3.2.13). Catalysed by UDP-N-acetylmuramoyl-L-alanyl-D-glutamate--2,6-diaminopimelate ligase: CWR52_08590.
* UDP-N-acetylmuramoyl-L-alanyl-gamma-D-glutamyl-meso-2,6-diaminopimelate => UDP-N-acetylmuramoyl-L-alanyl-D-glutamyl-6-carboxy-L-lysyl-D-alanyl-D-alanine. ATP + UDP-N-acetylmuramoyl-L-alanyl-gamma-D-glutamyl-meso-2,6-diaminopimelate + D-Alanyl-D-alanine <=> ADP + Orthophosphate + UDP-N-acetylmuramoyl-L-alanyl-D-glutamyl-6-carboxy-L-lysyl-D-alanyl-D-alanine (R04617, EC 6.3.2.10). Catalysed by UDP-N-acetylmuramoyl-tripeptide--D-alanyl-D-alanine ligase: CWR52_08585.
* L-Homoserine <=> L-Aspartate 4-semialdehyde. L-Homoserine + NAD+ <=> L-Aspartate 4-semialdehyde + NADH + H+ (R01773, EC 1.1.1.3). Catalysed by bifunctional aspartokinase / homoserine dehydrogenase 1: CWR52_08915; bifunctional aspartokinase / homoserine dehydrogenase 2: CWR52_13155.
* L-Homoserine <=> L-Aspartate 4-semialdehyde. L-Homoserine + NADP+ <=> L-Aspartate 4-semialdehyde + NADPH + H+ (R01775, EC 1.1.1.3). Catalysed by bifunctional aspartokinase / homoserine dehydrogenase 1: CWR52_08915; bifunctional aspartokinase / homoserine dehydrogenase 2: CWR52_13155.

Modules complete in this genome:
* Lysine biosynthesis, succinyl-DAP pathway, aspartate => lysine (M00016)
